Pathway: Xylene degradation - Halomonas sp. RT37
KEGG pathway hart00622
Organism: Halomonas sp. RT37
Derived from the reference map by orthology, which does not show that the pathway is active here.
Only part of this genome's gene assignments is listed here.
Class: Metabolism > Xenobiotics biodegradation and metabolism

## Reactions
Toluate => cis-1,2-Dihydroxy-4-methylcyclohexa-3,5-diene-1-carboxylate. Toluate + Oxygen + NADH + H+ <=> cis-1,2-Dihydroxy-4-methylcyclohexa-3,5-diene-1-carboxylate + NAD+ (R05290, EC 1.14.12.-). Catalysed by benzoate/toluate 1,2-dioxygenase subunit beta: benB (NFG58_02300).
o-Toluate => 1,2-Dihydroxy-6-methylcyclohexa-3,5-dienecarboxylate. o-Toluate + Oxygen + NADH + H+ <=> 1,2-Dihydroxy-6-methylcyclohexa-3,5-dienecarboxylate + NAD+ (R05428, EC 1.14.12.-). Catalysed by benzoate/toluate 1,2-dioxygenase subunit beta: benB.
m-Methylbenzoate => 1,6-Dihydroxy-5-methylcyclohexa-2,4-dienecarboxylate. m-Methylbenzoate + NADH + Oxygen + H+ <=> 1,6-Dihydroxy-5-methylcyclohexa-2,4-dienecarboxylate + NAD+ (R05665, EC 1.14.12.-). Catalysed by benzoate/toluate 1,2-dioxygenase subunit beta: benB.
Toluate => cis-1,2-Dihydroxy-4-methylcyclohexa-3,5-diene-1-carboxylate. Toluate + Oxygen + NADPH + H+ <=> cis-1,2-Dihydroxy-4-methylcyclohexa-3,5-diene-1-carboxylate + NADP+ (R05291, EC 1.14.12.-). Catalysed by benzoate/toluate 1,2-dioxygenase subunit beta: benB.
